Citrate cycle (TCA cycle) in Lachnospira pectinoschiza
Subsystem of 28052.0 (lanl/friendlyNets), a genome-scale metabolic model of Lachnospira pectinoschiza. It holds 7 reactions and 9 genes.
The model file names no subsystems; reactions are grouped by the subsystem or pathway that their identifiers have in BiGG, VMH, KEGG or MetaCyc, so a group may be only a fragment of its pathway.

- L-Malate <-> H2O + Fumarate in the cytosol. (S)-malate hydro-lyase (fumarate-forming) (EC 4.2.1.2), encoded by WP_022502939.1 or WP_022501171.1 or WP_022502940.1 or WP_055307004.1.
- Isocitrate + NADP <-> NADPH + H+ + Oxalosuccinate in the cytosol. Isocitrate:NADP+ oxidoreductase (decarboxylating) (EC 1.1.1.42), encoded by WP_022502298.1.
- Oxalosuccinate + H+ -> 2-Oxoglutarate + CO2 in the cytosol. oxalosuccinate carboxy-lyase (2-oxoglutarate-forming) (EC 1.1.1.42, 4.1.1.-), encoded by WP_022502298.1.
- Isocitrate <-> cis-Aconitate + H2O in the cytosol. isocitrate hydro-lyase (cis-aconitate-forming) (EC 4.2.1.3), encoded by WP_055306945.1.
- Citrate <-> H2O + cis-Aconitate in the cytosol. citrate hydro-lyase (cis-aconitate-forming) (EC 4.2.1.3, 4.2.1.4), encoded by WP_055306945.1.
- H2O + Acetyl-CoA + Oxaloacetate -> CoA + H+ + Citrate in the cytosol. acetyl-CoA:oxaloacetate C-acetyltransferase (thioester-hydrolysing) (EC 2.3.3.1, 2.3.3.16, 2.3.3.3), encoded by WP_172678510.1 or WP_022503056.1 or WP_022502570.1.
- ATP + CoA + Succinate -> ADP + Phosphate + Succinyl-CoA in the cytosol. Succinate:CoA ligase (ADP-forming) (EC 6.2.1.5), no gene assigned.